Microbial metabolism in diverse environments - Fusarium keratoplasticum (part 1 of 2)
KEGG pathway fkr01120
Organism: Fusarium keratoplasticum (Eukaryotes > Fungi > Ascomycetes > Sordariomycetes)
Derived from the reference map by orthology, which does not show that the pathway is active here.
Class: Pathway map

[Pentose phosphate pathway (Pentose phosphate cycle) (module M00004, complete in this genome)]
Step 1: beta-D-Glucose 6-phosphate <=> D-Glucono-1,5-lactone 6-phosphate. beta-D-Glucose 6-phosphate + NADP+ <=> D-Glucono-1,5-lactone 6-phosphate + NADPH + H+ (R02736, EC 1.1.1.363, 1.1.1.49). Catalysed by glucose-6-phosphate 1-dehydrogenase: NCS57_00055700. Alternatively: beta-D-Glucose 6-phosphate + NAD+ <=> D-Glucono-1,5-lactone 6-phosphate + NADH + H+ (R10907, EC 1.1.1.363). Catalysed by glucose-6-phosphate 1-dehydrogenase: NCS57_00055700.
Step 2: D-Glucono-1,5-lactone 6-phosphate <=> 6-Phospho-D-gluconate. D-Glucono-1,5-lactone 6-phosphate + H2O <=> 6-Phospho-D-gluconate (R02035, EC 3.1.1.31). Catalysed by 6-phosphogluconolactonase: NCS57_00613200.
Step 3: 6-Phospho-D-gluconate <=> D-Ribulose 5-phosphate. 6-Phospho-D-gluconate + NADP+ <=> D-Ribulose 5-phosphate + CO2 + NADPH + H+ (R01528, EC 1.1.1.44). Catalysed by 6-phosphogluconate dehydrogenase: NCS57_00072500, NCS57_00799200. Alternatively: 6-Phospho-D-gluconate + NAD+ <=> D-Ribulose 5-phosphate + CO2 + NADH + H+ (R10221, EC 1.1.1.343). Catalysed by 6-phosphogluconate dehydrogenase: NCS57_00072500, NCS57_00799200.
Step 4: D-Ribulose 5-phosphate <=> D-Xylulose 5-phosphate (R01529, EC 5.1.3.1). Catalysed by ribulose-phosphate 3-epimerase: NCS57_00090300.
Step 5: From the product of step 3: D-Ribulose 5-phosphate <=> D-Ribose 5-phosphate. D-Ribose 5-phosphate <=> D-Ribulose 5-phosphate (R01056, EC 5.3.1.6). Catalysed by ribose 5-phosphate isomerase B: NCS57_00906000.
Step 6: D-Ribose 5-phosphate + D-Xylulose 5-phosphate <=> Sedoheptulose 7-phosphate + D-Glyceraldehyde 3-phosphate. Sedoheptulose 7-phosphate + D-Glyceraldehyde 3-phosphate <=> D-Ribose 5-phosphate + D-Xylulose 5-phosphate (R01641, EC 2.2.1.1). Catalysed by transketolase: NCS57_00547800, NCS57_00721500.
Step 7: Sedoheptulose 7-phosphate + D-Glyceraldehyde 3-phosphate <=> D-Erythrose 4-phosphate + D-Fructose 6-phosphate (R08575, EC 2.2.1.2). Catalysed by transaldolase: NCS57_00415000.
Step 8: D-Erythrose 4-phosphate + D-Xylulose 5-phosphate <=> D-Fructose 6-phosphate + D-Glyceraldehyde 3-phosphate. D-Fructose 6-phosphate + D-Glyceraldehyde 3-phosphate <=> D-Erythrose 4-phosphate + D-Xylulose 5-phosphate (R01067, EC 2.2.1.1). Catalysed by transketolase: NCS57_00547800, NCS57_00721500.
Step 9: D-Fructose 6-phosphate <=> alpha-D-Glucose 6-phosphate. alpha-D-Glucose 6-phosphate <=> D-Fructose 6-phosphate (R13199, EC 5.3.1.9). Catalysed by glucose-6-phosphate isomerase: NCS57_01178000.
Step 10: alpha-D-Glucose 6-phosphate <=> beta-D-Glucose 6-phosphate (R02739, EC 5.1.3.15, 5.3.1.9). Catalysed by glucose-6-phosphate 1-epimerase: NCS57_00028800; glucose-6-phosphate isomerase: NCS57_01178000.

[Formaldehyde assimilation, xylulose monophosphate pathway (module M00344, complete in this genome)]
Step 1: Formaldehyde <=> Glycerone. D-Xylulose 5-phosphate + Formaldehyde <=> D-Glyceraldehyde 3-phosphate + Glycerone (R01440, EC 2.2.1.3). Catalysed by dihydroxyacetone synthase: NCS57_00827300, NCS57_01204600.
Step 2: Glycerone <=> Glycerone phosphate. ATP + Glycerone <=> ADP + Glycerone phosphate (R01011, EC 2.7.1.29). Catalysed by triose/dihydroxyacetone kinase / FAD-AMP lyase (cyclizing): NCS57_00476800, NCS57_00906100, NCS57_01141300.
Step 3: Glycerone phosphate <=> D-Fructose 1,6-bisphosphate. D-Fructose 1,6-bisphosphate <=> Glycerone phosphate + D-Glyceraldehyde 3-phosphate (R01068, EC 4.1.2.13). Catalysed by fructose-bisphosphate aldolase, class II: NCS57_00469900, NCS57_00833500, NCS57_01204500, NCS57_01258200, NCS57_01390900.
Step 4: D-Fructose 1,6-bisphosphate <=> D-Fructose 6-phosphate. D-Fructose 1,6-bisphosphate + H2O <=> D-Fructose 6-phosphate + Orthophosphate (R00762, EC 3.1.3.11). Catalysed by fructose-1,6-bisphosphatase I: NCS57_00297800.

[Assimilatory sulfate reduction, sulfate => H2S (module M00176, complete in this genome)]
Step 1: Sulfate <=> Adenylyl sulfate. ATP + Sulfate <=> Diphosphate + Adenylyl sulfate (R00529, EC 2.7.7.4). Catalysed by sulfate adenylyltransferase: NCS57_00438800.
Step 2: Adenylyl sulfate <=> 3'-Phosphoadenylyl sulfate. ATP + Adenylyl sulfate <=> ADP + 3'-Phosphoadenylyl sulfate (R00509, EC 2.7.1.25). Catalysed by adenylylsulfate kinase: NCS57_00050400.
Step 3: 3'-Phosphoadenylyl sulfate <=> Sulfite. Thioredoxin + 3'-Phosphoadenylyl sulfate <=> Thioredoxin disulfide + Sulfite + Adenosine 3',5'-bisphosphate (R02021, EC 1.8.4.8). Catalysed by phosphoadenosine phosphosulfate reductase: NCS57_00420200.
Step 4: Sulfite <=> Hydrogen sulfide. Hydrogen sulfide + 3 NADP+ + 3 H2O <=> Sulfite + 3 NADPH + 3 H+ (R00858, EC 1.8.1.2). Catalysed by sulfite reductase (NADPH) flavoprotein alpha-component: NCS57_00387200; sulfite reductase (NADPH) hemoprotein beta-component: NCS57_00852300.

[Assimilatory nitrate reduction, nitrate => ammonia (module M00531, complete in this genome)]
Step 1: Nitrate <=> Nitrite. Nitrite + NAD+ + H2O <=> Nitrate + NADH + H+ (R00794, EC 1.7.1.1, 1.7.1.2). Catalysed by nitrate reductase (NAD(P)H): NCS57_01241100. Alternatively: Nitrite + NADP+ + H2O <=> Nitrate + NADPH + H+ (R00796, EC 1.7.1.2, 1.7.1.3). Catalysed by nitrate reductase (NAD(P)H): NCS57_01241100.
Step 2: Nitrite <=> Ammonia. Ammonia + 3 NAD+ + 2 H2O <=> Nitrite + 3 NADH + 3 H+ (R00787, EC 1.7.1.4). Catalysed by nitrite reductase (NAD(P)H): NCS57_00393600. Alternatively: Ammonia + 3 NADP+ + 2 H2O <=> Nitrite + 3 NADPH + 3 H+ (R00789, EC 1.7.1.4). Catalysed by nitrite reductase (NAD(P)H): NCS57_00393600.

[Galacturonate degradation, fungi, galacturonate => glycerol (module M00630, complete in this genome)]
Step 1: D-Galacturonate <=> L-Galactonate. L-Galactonate + NADP+ <=> D-Galacturonate + NADPH + H+ (R07676, EC 1.1.1.365, 1.1.1.-). Catalysed by D-galacturonate reductase: NCS57_01150700; D-galacturonate reductase: NCS57_00448000. Alternatively: L-Galactonate + NAD+ <=> D-Galacturonate + NADH + H+ (R10565, EC 1.1.1.-). Catalysed by D-galacturonate reductase: NCS57_01150700.
Step 2: L-Galactonate <=> 2-Dehydro-3-deoxy-L-galactonate. L-Galactonate <=> 2-Dehydro-3-deoxy-L-galactonate + H2O (R10532, EC 4.2.1.146). Catalysed by L-galactonate dehydratase: NCS57_00300500, NCS57_01447900.
Step 3: 2-Dehydro-3-deoxy-L-galactonate <=> L-Glyceraldehyde. 2-Dehydro-3-deoxy-L-galactonate <=> Pyruvate + L-Glyceraldehyde (R10550, EC 4.1.2.54). Catalysed by L-threo-3-deoxy-hexylosonate aldolase: NCS57_01150600.
Step 4: L-Glyceraldehyde <=> Glycerol. L-Glyceraldehyde + NADPH + H+ <=> Glycerol + NADP+ (R10563, EC 1.1.1.372). Catalysed by L-glyceraldehyde reductase: NCS57_00361300, NCS57_00843500.

[Reductive pentose phosphate cycle (Calvin cycle) (module M00165, partly present)]
Step 1: CO2 + D-Ribulose 1,5-bisphosphate <=> 3-Phospho-D-glycerate. Reaction R00024. No gene is listed for this step.
Step 2: 3-Phospho-D-glycerate <=> 3-Phospho-D-glyceroyl phosphate. ATP + 3-Phospho-D-glycerate <=> ADP + 3-Phospho-D-glyceroyl phosphate (R01512, EC 2.7.2.3). Catalysed by phosphoglycerate kinase: NCS57_00816700.
Step 3: 3-Phospho-D-glyceroyl phosphate <=> D-Glyceraldehyde 3-phosphate. D-Glyceraldehyde 3-phosphate + Orthophosphate + NAD+ <=> 3-Phospho-D-glyceroyl phosphate + NADH + H+ (R01061, EC 1.2.1.12). Catalysed by glyceraldehyde 3-phosphate dehydrogenase (phosphorylating): NCS57_00565100.
Step 4: D-Glyceraldehyde 3-phosphate <=> Glycerone phosphate (R01015, EC 5.3.1.1). Catalysed by triosephosphate isomerase (TIM): NCS57_00216300, NCS57_00632500.
Step 5: D-Glyceraldehyde 3-phosphate + Glycerone phosphate <=> D-Fructose 1,6-bisphosphate. Reaction R01068 (NCS57_00469900, NCS57_00833500, NCS57_01204500, NCS57_01258200, NCS57_01390900), as in step 3 of module M00344.
Step 6: D-Fructose 1,6-bisphosphate <=> D-Fructose 6-phosphate. Reaction R00762 (NCS57_00297800), as in step 4 of module M00344.
Step 7: D-Fructose 6-phosphate + D-Glyceraldehyde 3-phosphate <=> D-Erythrose 4-phosphate + D-Xylulose 5-phosphate. Reaction R01067 (NCS57_00547800, NCS57_00721500), as in step 8 of module M00004.
Step 8: D-Erythrose 4-phosphate + Glycerone phosphate <=> Sedoheptulose 1,7-bisphosphate. Sedoheptulose 1,7-bisphosphate <=> Glycerone phosphate + D-Erythrose 4-phosphate (R01829, EC 4.1.2.13). Catalysed by fructose-bisphosphate aldolase, class II: NCS57_00469900, NCS57_00833500, NCS57_01204500, NCS57_01258200, NCS57_01390900.
Step 9: From the product of step 7: D-Erythrose 4-phosphate + D-Fructose 6-phosphate <=> Sedoheptulose 7-phosphate + D-Glyceraldehyde 3-phosphate. Reaction R08575 (NCS57_00415000), as in step 7 of module M00004.
Step 10: From the product of step 8: Sedoheptulose 1,7-bisphosphate <=> Sedoheptulose 7-phosphate. Sedoheptulose 1,7-bisphosphate + H2O <=> Sedoheptulose 7-phosphate + Orthophosphate (R01845, EC 3.1.3.37). Catalysed by sedoheptulose-bisphosphatase: NCS57_01318500.
Step 11: Sedoheptulose 7-phosphate + D-Glyceraldehyde 3-phosphate <=> D-Ribose 5-phosphate + D-Xylulose 5-phosphate. Reaction R01641 (NCS57_00547800, NCS57_00721500), as in step 6 of module M00004.
Step 12: D-Ribose 5-phosphate <=> D-Ribulose 5-phosphate. Reaction R01056 (NCS57_00906000), as in step 5 of module M00004.
Step 13: From the product of step 11: D-Xylulose 5-phosphate <=> D-Ribulose 5-phosphate. Reaction R01529 (NCS57_00090300), as in step 4 of module M00004.
Step 14: D-Ribulose 5-phosphate <=> D-Ribulose 1,5-bisphosphate. Reaction R01523. No gene is listed for this step.

[C4-dicarboxylic acid cycle, phosphoenolpyruvate carboxykinase type (module M00170, partly present)]
Step 1: Phosphoenolpyruvate <=> Oxaloacetate. Reaction R00345. No gene is listed for this step.
Step 2: Oxaloacetate <=> L-Aspartate. L-Aspartate + 2-Oxoglutarate <=> Oxaloacetate + L-Glutamate (R00355, EC 2.6.1.1). Catalysed by aspartate aminotransferase, cytoplasmic: NCS57_00253300, NCS57_00984200, NCS57_01338200; aspartate aminotransferase, mitochondrial: NCS57_00709300.
Step 3: L-Aspartate <=> Oxaloacetate. Reaction R00355 (NCS57_00253300, NCS57_00984200, NCS57_01338200, NCS57_00709300), as in step 2 of module M00170.
Step 4: Oxaloacetate <=> Phosphoenolpyruvate. ATP + Oxaloacetate <=> ADP + Phosphoenolpyruvate + CO2 (R00341, EC 4.1.1.49). Catalysed by phosphoenolpyruvate carboxykinase (ATP): NCS57_00383900.

[Further reactions]
- Acetyl-CoA <=> Malonyl-CoA. ATP + Acetyl-CoA + HCO3- <=> ADP + Orthophosphate + Malonyl-CoA (R00742, EC 6.4.1.2). Catalysed by acetyl-CoA carboxylase / biotin carboxylase 1: NCS57_00649000.
- 3-Hydroxypropionyl-CoA <=> Propenoyl-CoA. 3-Hydroxypropionyl-CoA <=> Propenoyl-CoA + H2O (R03045, EC 4.2.1.17). Catalysed by enoyl-CoA hydratase: NCS57_00485300, NCS57_00621700, NCS57_01415900.
- Succinate <=> Fumarate. Quinone + Succinate <=> Hydroquinone + Fumarate (R02164, EC 1.3.5.1). Catalysed by succinate dehydrogenase (ubiquinone) flavoprotein subunit: NCS57_00595800; succinate dehydrogenase (ubiquinone) iron-sulfur subunit: NCS57_01022700; succinate dehydrogenase (ubiquinone) cytochrome b560 subunit: NCS57_00999100, NCS57_01256300; succinate dehydrogenase (ubiquinone) membrane anchor subunit: NCS57_00150100.
- Fumarate <=> (S)-Malate. (S)-Malate <=> Fumarate + H2O (R01082, EC 4.2.1.2). Catalysed by fumarate hydratase, class II: NCS57_00415600.
- Crotonoyl-CoA <=> (S)-3-Hydroxybutanoyl-CoA. (S)-3-Hydroxybutanoyl-CoA <=> Crotonoyl-CoA + H2O (R03026, EC 4.2.1.17). Catalysed by enoyl-CoA hydratase: NCS57_00485300, NCS57_00621700, NCS57_01415900.
- (S)-3-Hydroxybutanoyl-CoA <=> Acetoacetyl-CoA. (S)-3-Hydroxybutanoyl-CoA + NAD+ <=> Acetoacetyl-CoA + NADH + H+ (R01975, EC 1.1.1.35). Catalysed by 3-hydroxyacyl-CoA dehydrogenase: NCS57_01257600.
- Acetoacetyl-CoA <=> Acetyl-CoA. 2 Acetyl-CoA <=> CoA + Acetoacetyl-CoA (R00238, EC 2.3.1.9). Catalysed by acetyl-CoA C-acetyltransferase: NCS57_00167400, NCS57_00246500.
- Pyruvate <=> Phosphoenolpyruvate. ATP + Pyruvate + H2O <=> AMP + Phosphoenolpyruvate + Orthophosphate (R00199, EC 2.7.9.2). Catalysed by pyruvate, water dikinase: NCS57_01217600, NCS57_01297500.
- Pyruvate <=> Oxaloacetate. ATP + Pyruvate + HCO3- <=> ADP + Orthophosphate + Oxaloacetate (R00344, EC 6.4.1.1). Catalysed by pyruvate carboxylase: NCS57_00589100.
- Oxaloacetate <=> (S)-Malate. (S)-Malate + NAD+ <=> Oxaloacetate + NADH + H+ (R00342, EC 1.1.1.37). Catalysed by malate dehydrogenase: NCS57_00854700, NCS57_00889000, NCS57_01457700.
- 2-Oxoglutarate <=> Isocitrate. Isocitrate + NADP+ <=> 2-Oxoglutarate + CO2 + NADPH + H+ (R00267, EC 1.1.1.42). Catalysed by isocitrate dehydrogenase: NCS57_00765500.
- Isocitrate <=> cis-Aconitate. Isocitrate <=> cis-Aconitate + H2O (R01900, EC 4.2.1.3). Catalysed by aconitate hydratase: NCS57_00545600, NCS57_00800300, NCS57_01193600, NCS57_01429400.
- cis-Aconitate <=> Citrate. Citrate <=> cis-Aconitate + H2O (R01325, EC 4.2.1.3). Catalysed by aconitate hydratase: NCS57_00545600, NCS57_00800300, NCS57_01193600, NCS57_01429400.
- Citrate <=> Acetyl-CoA. ATP + Citrate + CoA <=> ADP + Orthophosphate + Acetyl-CoA + Oxaloacetate (R00352, EC 2.3.3.8). Catalysed by ATP citrate (pro-S)-lyase: NCS57_00577500.
- 2-Oxoglutarate + Acetyl-CoA <=> (R)-2-Hydroxybutane-1,2,4-tricarboxylate. Acetyl-CoA + H2O + 2-Oxoglutarate <=> (R)-2-Hydroxybutane-1,2,4-tricarboxylate + CoA (R00271, EC 2.3.3.14). Catalysed by homocitrate synthase: NCS57_00167300, NCS57_00956000.
- (R)-2-Hydroxybutane-1,2,4-tricarboxylate <=> (Z)-But-1-ene-1,2,4-tricarboxylate. (R)-2-Hydroxybutane-1,2,4-tricarboxylate <=> (Z)-But-1-ene-1,2,4-tricarboxylate + H2O (R03444, EC 4.2.1.-). Catalysed by homoaconitase: NCS57_00739500.
- (Z)-But-1-ene-1,2,4-tricarboxylate <=> Homoisocitrate. Homoisocitrate <=> (Z)-But-1-ene-1,2,4-tricarboxylate + H2O (R04371, EC 4.2.1.36). Catalysed by homoaconitate hydratase: NCS57_00218100, NCS57_00999500.
- Homoisocitrate <=> 2-Oxoadipate. Homoisocitrate + NAD+ <=> 2-Oxoadipate + CO2 + NADH + H+ (R01934, EC 1.1.1.87). Catalysed by homoisocitrate dehydrogenase: NCS57_00042600.
- Oxaloacetate + Acetyl-CoA <=> Citrate. Citrate + CoA <=> Acetyl-CoA + H2O + Oxaloacetate (R00351, EC 2.3.3.1, 2.3.3.5). Catalysed by citrate synthase: NCS57_00039200, NCS57_00787600.
- Isocitrate <=> Oxalosuccinate. Isocitrate + NADP+ <=> Oxalosuccinate + NADPH + H+ (R01899, EC 1.1.1.42). Catalysed by isocitrate dehydrogenase: NCS57_00765500.
- Oxalosuccinate <=> 2-Oxoglutarate. Oxalosuccinate <=> 2-Oxoglutarate + CO2 (R00268, EC 1.1.1.42). Catalysed by isocitrate dehydrogenase: NCS57_00765500.
- 2-Oxoglutarate <=> L-Glutamate. L-Glutamate + NADP+ + H2O <=> 2-Oxoglutarate + Ammonia + NADPH + H+ (R00248, EC 1.4.1.4). Catalysed by glutamate dehydrogenase (NADP+): NCS57_01127700.
- 5-Oxopentanoate <=> Glutarate. 5-Oxopentanoate + NAD+ + H2O <=> Glutarate + NADH + H+ (R02401, EC 1.2.1.20). Catalysed by succinate-semialdehyde dehydrogenase / glutarate-semialdehyde dehydrogenase: NCS57_00141000, NCS57_00517600, NCS57_00532800, NCS57_00616500, NCS57_00796400, NCS57_00847700, NCS57_00940700, NCS57_00952800, NCS57_01418200.
- Glutaryl-CoA <=> Crotonoyl-CoA. Glutaryl-CoA + Electron-transferring flavoprotein <=> Crotonoyl-CoA + Reduced electron-transferring flavoprotein + CO2 (R02488, EC 1.3.8.6). Catalysed by glutaryl-CoA dehydrogenase: NCS57_00700500.
- Glycine <=> L-Serine. 5,10-Methylenetetrahydrofolate + Glycine + H2O <=> Tetrahydrofolate + L-Serine (R00945, EC 2.1.2.1). Catalysed by glycine hydroxymethyltransferase: NCS57_00378800, NCS57_00561400, NCS57_00714800.
- L-Serine <=> Hydroxypyruvate. L-Serine + Glyoxylate <=> Hydroxypyruvate + Glycine (R00588, EC 2.6.1.45). Catalysed by alanine-glyoxylate transaminase / serine-glyoxylate transaminase / serine-pyruvate transaminase: NCS57_00690800.
- Hydroxypyruvate <=> D-Glycerate. D-Glycerate + NAD+ <=> Hydroxypyruvate + NADH + H+ (R01388, EC 1.1.1.26). Catalysed by glyoxylate reductase: NCS57_00772000, NCS57_01022100, NCS57_01457800.
- D-Glycerate <=> 2-Phospho-D-glycerate. D-Glycerate + ATP <=> 2-Phospho-D-glycerate + ADP (R08572, EC 2.7.1.165). Catalysed by glycerate 2-kinase: NCS57_00905000.
- 2-Phospho-D-glycerate <=> Phosphoenolpyruvate. 2-Phospho-D-glycerate <=> Phosphoenolpyruvate + H2O (R00658, EC 4.2.1.11). Catalysed by enolase 1/2/3: NCS57_00048500, NCS57_00181000.
- 5-Carboxy-2-pentenoyl-CoA <=> (3S)-3-Hydroxyadipyl-CoA. 5-Carboxy-2-pentenoyl-CoA + H2O <=> (3S)-3-Hydroxyadipyl-CoA (R06942, EC 4.2.1.17). Catalysed by enoyl-CoA hydratase: NCS57_00485300, NCS57_00621700, NCS57_01415900.
- (3S)-3-Hydroxyadipyl-CoA <=> 3-Oxoadipyl-CoA. (3S)-3-Hydroxyadipyl-CoA + NAD+ <=> 3-Oxoadipyl-CoA + NADH + H+ (R06941, EC 1.1.1.157, 1.1.1.35). Catalysed by 3-hydroxyacyl-CoA dehydrogenase: NCS57_01257600; 3-hydroxybutyryl-CoA dehydrogenase: NCS57_01136500.
- Pyruvate <=> L-Alanine. L-Alanine + 2-Oxoglutarate <=> Pyruvate + L-Glutamate (R00258, EC 2.6.1.2). Catalysed by alanine transaminase: NCS57_00389500.
- Acetate <=> Acetyl phosphate. ATP + Acetate <=> ADP + Acetyl phosphate (R00315, EC 2.7.2.1). Catalysed by acetate kinase: NCS57_00053900.
- Formate + Tetrahydrofolate <=> 10-Formyltetrahydrofolate. Tetrahydrofolate + Formate + ATP <=> ADP + Orthophosphate + 10-Formyltetrahydrofolate (R00943, EC 6.3.4.3). Catalysed by methylenetetrahydrofolate dehydrogenase (NADP+) / methenyltetrahydrofolate cyclohydrolase / formyltetrahydrofolate synthetase: NCS57_00720600.
- 10-Formyltetrahydrofolate <=> 5,10-Methenyltetrahydrofolate. 5,10-Methenyltetrahydrofolate + H2O <=> 10-Formyltetrahydrofolate + H+ (R01655, EC 3.5.4.9). Catalysed by methylenetetrahydrofolate dehydrogenase (NADP+) / methenyltetrahydrofolate cyclohydrolase / formyltetrahydrofolate synthetase: NCS57_00720600.
- 5,10-Methenyltetrahydrofolate <=> 5,10-Methylenetetrahydrofolate. 5,10-Methylenetetrahydrofolate + NADP+ <=> 5,10-Methenyltetrahydrofolate + NADPH (R01220, EC 1.5.1.5). Catalysed by methylenetetrahydrofolate dehydrogenase (NADP+) / methenyltetrahydrofolate cyclohydrolase / formyltetrahydrofolate synthetase: NCS57_00720600.
- (2R)-3-Sulfolactate <=> 3-Sulfopyruvate. (2R)-3-Sulfolactate + NAD+ <=> 3-Sulfopyruvate + NADH + H+ (R07136, EC 1.1.1.37). Catalysed by malate dehydrogenase: NCS57_00854700, NCS57_00889000, NCS57_01457700.
- D-Galactonate <=> 2-Dehydro-3-deoxy-D-galactonate. D-Galactonate <=> 2-Dehydro-3-deoxy-D-galactonate + H2O (R03033, EC 4.2.1.6). Catalysed by galactonate dehydratase: NCS57_00660300, NCS57_01424100.
- L-Aspartate <=> 4-Phospho-L-aspartate. ATP + L-Aspartate <=> ADP + 4-Phospho-L-aspartate (R00480, EC 2.7.2.4). Catalysed by aspartate kinase: NCS57_00963400, NCS57_01116200.
- 4-Phospho-L-aspartate <=> L-Aspartate 4-semialdehyde. L-Aspartate 4-semialdehyde + Orthophosphate + NADP+ <=> 4-Phospho-L-aspartate + NADPH + H+ (R02291, EC 1.2.1.11). Catalysed by aspartate-semialdehyde dehydrogenase: NCS57_00406800, NCS57_00963500.
- 3-Oxopropanoate <=> Acetyl-CoA. 3-Oxopropanoate + CoA + NAD+ <=> Acetyl-CoA + CO2 + NADH + H+ (R00705, EC 1.2.1.18, 1.2.1.27). Catalysed by malonate-semialdehyde dehydrogenase (acetylating) / methylmalonate-semialdehyde dehydrogenase: NCS57_00100000, NCS57_00794500, NCS57_01088600, NCS57_01473600.
- 3-Oxopropanoate <=> Acetyl-CoA. 3-Oxopropanoate + CoA + NADP+ <=> Acetyl-CoA + CO2 + NADPH + H+ (R00706, EC 1.2.1.18). Catalysed by malonate-semialdehyde dehydrogenase (acetylating) / methylmalonate-semialdehyde dehydrogenase: NCS57_00100000, NCS57_00794500, NCS57_01088600, NCS57_01473600.
- D-Fructose 6-phosphate <=> D-Fructose 1,6-bisphosphate. ATP + D-Fructose 6-phosphate <=> ADP + D-Fructose 1,6-bisphosphate (R00756, EC 2.7.1.11). Catalysed by 6-phosphofructokinase 1: NCS57_00286200.
- (S)-Malate <=> Pyruvate + CO2. (S)-Malate + NADP+ <=> Pyruvate + CO2 + NADPH + H+ (R00216, EC 1.1.1.40). Catalysed by malate dehydrogenase (oxaloacetate-decarboxylating)(NADP+): NCS57_01129300.
- 2-Methylcitrate <=> (Z)-But-2-ene-1,2,3-tricarboxylate. 2-Methylcitrate <=> (Z)-But-2-ene-1,2,3-tricarboxylate + H2O (R04424, EC 4.2.1.79). Catalysed by 2-methylcitrate dehydratase: NCS57_00435600.
- Acetaldehyde <=> Acetate. Acetaldehyde + NAD+ + H2O <=> Acetate + NADH + H+ (R00710, EC 1.2.1.3). Catalysed by aldehyde dehydrogenase (NAD+): NCS57_00129000, NCS57_00164600, NCS57_00360000, NCS57_00517000, NCS57_00517700, NCS57_00669600, NCS57_00758600, NCS57_00793400, NCS57_00806100, NCS57_00829700, NCS57_00848600, NCS57_00907400, NCS57_01068000, NCS57_01223600, NCS57_01254900, NCS57_01430900, NCS57_01467000, NCS57_01488100.
- Glycolate <=> Glyoxylate. Glycolate + Oxygen <=> Glyoxylate + Hydrogen peroxide (R00475, EC 1.1.3.15). Catalysed by (S)-2-hydroxy-acid oxidase: NCS57_00339000, NCS57_00532500, NCS57_00794400, NCS57_01087600, NCS57_01232200.
- Glycolate <=> Glyoxylate. Glycolate + NAD+ <=> Glyoxylate + NADH + H+ (R00717, EC 1.1.1.26). Catalysed by glyoxylate reductase: NCS57_00772000, NCS57_01022100, NCS57_01457800.
- 3-Hydroxypropanoate <=> 3-Oxopropanoate. 3-Hydroxypropanoate + NAD+ <=> 3-Oxopropanoate + NADH + H+ (R01608, EC 1.1.1.59). Catalysed by 3-hydroxyisobutyrate/3-hydroxypropionate dehydrogenase: NCS57_00227500, NCS57_00790000, NCS57_00941000, NCS57_01277400, NCS57_01277900, NCS57_01285100, NCS57_01418500.
- Succinate <=> Succinyl-CoA. ITP + Succinate + CoA <=> IDP + Orthophosphate + Succinyl-CoA (R00727, EC 6.2.1.4). Catalysed by succinyl-CoA synthetase alpha subunit: NCS57_00532000, NCS57_01262100; succinyl-CoA synthetase beta subunit: NCS57_00692200.
- Fumarate + Acetoacetate <=> 4-Fumarylacetoacetate. Acetoacetate + Fumarate <=> 4-Fumarylacetoacetate + H2O (R01364, EC 3.7.1.2). Catalysed by fumarylacetoacetase: NCS57_00473700, NCS57_00661000, NCS57_01010600, NCS57_01067900, NCS57_01397700.
- (S)-Malate <=> Glyoxylate. (S)-Malate + CoA <=> Acetyl-CoA + H2O + Glyoxylate (R00472, EC 2.3.3.9). Catalysed by malate synthase: NCS57_00412300, NCS57_00676700.
- Pyruvate <=> Phosphoenolpyruvate. ATP + Pyruvate <=> ADP + Phosphoenolpyruvate (R00200, EC 2.7.1.40). Catalysed by pyruvate kinase: NCS57_01105300.
- Phosphoenolpyruvate <=> 3-Phosphonopyruvate (R00661, EC 5.4.2.9). Catalysed by phosphoenolpyruvate phosphomutase: NCS57_01069000.
- Pyruvate <=> Acetyl-CoA. Pyruvate + CoA + NAD+ <=> Acetyl-CoA + CO2 + NADH + H+ (R00209, EC 1.2.1.104). Catalysed by pyruvate dehydrogenase E1 component subunit alpha: NCS57_01039500; pyruvate dehydrogenase E1 component subunit beta: NCS57_00451700; dihydrolipoyl dehydrogenase: NCS57_00549800; pyruvate dehydrogenase E2 component (dihydrolipoyllysine-residue acetyltransferase): NCS57_00850500.
- Pyruvate + Succinate semialdehyde <=> 2,4-Dihydroxyhept-2-enedioate. Succinate semialdehyde + Pyruvate <=> 2,4-Dihydroxyhept-2-enedioate (R01647, EC 4.1.2.52). Catalysed by 4-hydroxy-2-oxoheptanedioate aldolase: NCS57_00061700, NCS57_00796900, NCS57_00984300, NCS57_01068300, NCS57_01222400, NCS57_01226500.
- Succinate semialdehyde <=> Succinate. Succinate semialdehyde + NAD+ + H2O <=> Succinate + NADH + H+ (R00713, EC 1.2.1.16). Catalysed by succinate-semialdehyde dehydrogenase / glutarate-semialdehyde dehydrogenase: NCS57_00141000, NCS57_00517600, NCS57_00532800, NCS57_00616500, NCS57_00796400, NCS57_00847700, NCS57_00940700, NCS57_00952800, NCS57_01418200.
- Succinate semialdehyde <=> Succinate. Succinate semialdehyde + NADP+ + H2O <=> Succinate + NADPH + H+ (R00714, EC 1.2.1.16, 1.2.1.79). Catalysed by succinate-semialdehyde dehydrogenase / glutarate-semialdehyde dehydrogenase: NCS57_00141000, NCS57_00517600, NCS57_00532800, NCS57_00616500, NCS57_00796400, NCS57_00847700, NCS57_00940700, NCS57_00952800, NCS57_01418200.
- (S)-3-Hydroxybutanoyl-CoA <=> Acetoacetyl-CoA. (S)-3-Hydroxybutanoyl-CoA + NADP+ <=> Acetoacetyl-CoA + NADPH + H+ (R01976, EC 1.1.1.157). Catalysed by 3-hydroxybutyryl-CoA dehydrogenase: NCS57_01136500.
- L-Glutamate <=> L-Glutamine. 2 L-Glutamate + NAD+ <=> L-Glutamine + 2-Oxoglutarate + NADH + H+ (R00093, EC 1.4.1.14). Catalysed by glutamate synthase (NADH): NCS57_00038200.
- L-Glutamate <=> 2-Oxoglutarate. L-Glutamate + NAD+ + H2O <=> 2-Oxoglutarate + Ammonia + NADH + H+ (R00243, EC 1.4.1.2). Catalysed by glutamate dehydrogenase: NCS57_00875100.
- 2-Oxoglutarate <=> Succinyl-CoA. 2-Oxoglutarate + CoA + NAD+ <=> Succinyl-CoA + CO2 + NADH + H+ (R08549, EC 1.2.1.105). Catalysed by 2-oxoglutarate dehydrogenase E1 component: NCS57_00683500, NCS57_01050700; dihydrolipoyl dehydrogenase: NCS57_00549800; 2-oxoglutarate dehydrogenase E2 component (dihydrolipoamide succinyltransferase): NCS57_00547500, NCS57_00683400.
- L-Glutamate <=> 4-Aminobutanoate. L-Glutamate <=> 4-Aminobutanoate + CO2 (R00261, EC 4.1.1.15). Catalysed by glutamate decarboxylase: NCS57_00024300, NCS57_00585200.
- 4-Aminobutanoate <=> Succinate semialdehyde. 4-Aminobutanoate + 2-Oxoglutarate <=> Succinate semialdehyde + L-Glutamate (R01648, EC 2.6.1.19). Catalysed by 4-aminobutyrate aminotransferase / (S)-3-amino-2-methylpropionate transaminase: NCS57_00616600, NCS57_00952900, NCS57_01029100.
- L-Glutamate <=> L-Glutamyl-tRNA(Glu). tRNA(Glu) + L-Glutamate + ATP <=> L-Glutamyl-tRNA(Glu) + Diphosphate + AMP (R05578, EC 6.1.1.17). Catalysed by glutamyl-tRNA synthetase: NCS57_00875600, NCS57_01081300.
- (S)-4-Amino-5-oxopentanoate <=> 5-Aminolevulinate. 5-Aminolevulinate <=> (S)-4-Amino-5-oxopentanoate (R02272, EC 5.4.3.8). Catalysed by glutamate-1-semialdehyde 2,1-aminomutase: NCS57_00065100.
- 5-Aminolevulinate <=> Porphobilinogen. 2 5-Aminolevulinate <=> Porphobilinogen + 2 H2O (R00036, EC 4.2.1.24). Catalysed by porphobilinogen synthase: NCS57_00735800.
- Porphobilinogen <=> Hydroxymethylbilane. 4 Porphobilinogen + H2O <=> Hydroxymethylbilane + 4 Ammonia (R00084, EC 2.5.1.61). Catalysed by hydroxymethylbilane synthase: NCS57_00829500, NCS57_00994700.
- Hydroxymethylbilane <=> Uroporphyrinogen III. Hydroxymethylbilane <=> Uroporphyrinogen III + H2O (R03165, EC 4.2.1.75). Catalysed by uroporphyrinogen-III synthase: NCS57_00551200.
- Uroporphyrinogen III <=> Precorrin 2. 2 S-Adenosyl-L-methionine + Uroporphyrinogen III <=> 2 S-Adenosyl-L-homocysteine + Precorrin 2 (R03194, EC 2.1.1.107). Catalysed by uroporphyrin-III C-methyltransferase: NCS57_00285500.
- Precorrin 2 <=> Sirohydrochlorin. Precorrin 2 + NAD+ <=> Sirohydrochlorin + NADH + H+ (R03947, EC 1.3.1.76). Catalysed by precorrin-2 dehydrogenase / sirohydrochlorin ferrochelatase: NCS57_00843600.
